estradiol biosynthesis I (via estrone) in an organism or community that the file does not name
Subsystem of metaCycRxns (SysBioChalmers/RAVEN), a genome-scale metabolic model of an organism or community that the file does not name. It holds 4 reactions.

1. androstenedione 19-hydroxylase (RXN66-344)
   Androstenedione + O2 + Red-NADPH-Hemoprotein-Reductases → 19-Hydroxyandrostenedione + Flavin + H2O

2. 19-hydroxyandrostendione 19-dehydrogenase (RXN66-345)
   19-Hydroxyandrostenedione + O2 + Red-NADPH-Hemoprotein-Reductases → 19-Oxoandrostendione + Flavin + 2 H2O

3. 19-oxoandrostenedione 2-beta:hydroxylase (RXN66-346)
   19-Oxoandrostendione + O2 + Red-NADPH-Hemoprotein-Reductases → Estrone + Formate + Flavin + H+ + H2O

4. Estradiol-17beta:NAD+ 17-oxidoreductase (ESTRADIOL-17-BETA-DEHYDROGENASE-RXN), EC 1.1.1.62
   Estrone + NADH-P-OR-NOP + H+ → Estradiol + NAD(P)+